Cardiolipin Biosynthesis CL(18:2(9Z,12Z)/18:2(9Z,12Z)/22:5(4Z,7Z,10Z,13Z,16Z)/18:0) (SMP0029424, PW030301)

Organism: Homo sapiens
Category: Metabolic

Description:
Cardiolipin (CL) is an important component of the inner mitochondrial membrane where it constitutes about 20% of the total lipid composition. It is essential for the optimal function of numerous enzymes that are involved in mitochondrial energy metabolism. (Wikipedia) Cardiolipin biosynthesis occurs mainly in the mitochondria, but there also exists an alternative synthesis route for CDP-diacylglycerol that takes place in the endoplasmic reticulum. This second route may supplement this pathway. All membrane-localized enzymes are coloured dark green in the image. First, dihydroxyacetone phosphate (or glycerone phosphate) from glycolysis is used by the cytosolic enzyme glycerol-3-phosphate dehydrogenase [NAD(+)] to synthesize sn-glycerol 3-phosphate. Second, the mitochondrial outer membrane enzyme glycerol-3-phosphate acyltransferase esterifies an acyl-group to the sn-1 position of sn-glycerol 3-phosphate to form 1-acyl-sn-glycerol 3-phosphate (lysophosphatidic acid or LPA). Third, the enzyme 1-acyl-sn-glycerol-3-phosphate acyltransferase converts LPA into phosphatidic acid (PA or 1,2-diacyl-sn-glycerol 3-phosphate) by esterifying an acyl-group to the sn-2 position of the glycerol backbone. PA is then transferred to the inner mitochondrial membrane to continue cardiolipin synthesis. Fourth, magnesium-dependent phosphatidate cytidylyltransferase catalyzes the conversion of PA into CDP-diacylglycerol. Fifth, CDP-diacylglycerol--glycerol-3-phosphate 3-phosphatidyltransferase synthesizes phosphatidylglycerophosphate (PGP). Sixth, phosphatidylglycerophosphatase and protein-tyrosine phosphatase dephosphorylates PGP to form phosphatidylglycerol (PG). Last, cardiolipin synthase catalyzes the synthesis of cardiolipin by transferring a phosphatidyl group from a second CDP-diacylglycerol to PG. It requires a divalent metal cation cofactor.

Reactions and transport:
1. NADH + Dihydroxyacetone phosphate + Hydrogen Ion => NAD + Glycerol 3-phosphate; catalyst: Glycerol-3-phosphate dehydrogenase [NAD(+)], cytoplasmic (GPD1)
2. Linoleoyl-CoA + Glycerol 3-phosphate => Coenzyme A + LPA(18:2(9Z,12Z)/0:0); catalyst: Glycerol-3-phosphate acyltransferase 1, mitochondrial (GPAM)
3. Linoleoyl-CoA + LPA(18:2(9Z,12Z)/0:0) => Coenzyme A + PA(18:2(9Z,12Z)/18:2(9Z,12Z)); catalyst: 1-acyl-sn-glycerol-3-phosphate acyltransferase epsilon (AGPAT5)
4. Cytidine triphosphate + PA(18:2(9Z,12Z)/18:2(9Z,12Z)) => CDP-DG(18:2(9Z,12Z)/18:2(9Z,12Z)) + Pyrophosphate; catalyst: Phosphatidate cytidylyltransferase 2 (CDS2); EC 2.7.7.41
5. CDP-DG(18:2(9Z,12Z)/18:2(9Z,12Z)) + Glycerol 3-phosphate => Cytidine monophosphate + PGP(18:2(9Z,12Z)/18:2(9Z,12Z)); catalyst: CDP-diacylglycerol--glycerol-3-phosphate 3-phosphatidyltransferase, mitochondrial (PGS1); EC 2.7.8.5
6. Water + PGP(18:2(9Z,12Z)/18:2(9Z,12Z)) => Phosphate + PG(18:2(9Z,12Z)/18:2(9Z,12Z)); catalyst: Phosphatidylglycerophosphatase and protein-tyrosine phosphatase 1 (PTPMT1)
7. CDP-DG(22:5(4Z,7Z,10Z,13Z,16Z)/18:0) + PG(18:2(9Z,12Z)/18:2(9Z,12Z)) => Cytidine monophosphate + CL(18:2(9Z,12Z)/18:2(9Z,12Z)/22:5(4Z,7Z,10Z,13Z,16Z)/18:0); catalyst: Cardiolipin synthase (CRLS1)

Linked pathways:
Glycolysis via Dihydroxyacetone phosphate

Proteins:
Phosphatidate cytidylyltransferase 2 (CDS2, O95674); Cardiolipin synthase (CRLS1, Q9UJA2); CDP-diacylglycerol--glycerol-3-phosphate 3-phosphatidyltransferase, mitochondrial (PGS1, Q32NB8); Glycerol-3-phosphate acyltransferase 1, mitochondrial (GPAM, Q9HCL2); Glycerol-3-phosphate dehydrogenase [NAD(+)], cytoplasmic (GPD1, P21695); Phosphatidylglycerophosphatase and protein-tyrosine phosphatase 1 (PTPMT1, Q8WUK0); 1-acyl-sn-glycerol-3-phosphate acyltransferase epsilon (AGPAT5, Q9NUQ2)

Metabolites:
CDP-DG(18:2(9Z,12Z)/18:2(9Z,12Z)); CDP-DG(22:5(4Z,7Z,10Z,13Z,16Z)/18:0); CL(18:2(9Z,12Z)/18:2(9Z,12Z)/22:5(4Z,7Z,10Z,13Z,16Z)/18:0); Coenzyme A; Cytidine monophosphate; Cytidine triphosphate; Dihydroxyacetone phosphate; Glycerol 3-phosphate; Hydrogen Ion; LPA(18:2(9Z,12Z)/0:0); Linoleoyl-CoA; NAD; NADH; PA(18:2(9Z,12Z)/18:2(9Z,12Z)); PG(18:2(9Z,12Z)/18:2(9Z,12Z)); PGP(18:2(9Z,12Z)/18:2(9Z,12Z)); Phosphate; Pyrophosphate; Water

References:
PMID 16678169, PMID 21173190, PMID 22409430, PMID 18238778, PMID 16460752, PMID 24549054, PMID 7772607, PMID 14702039, PMID 17974005